AGORA2 Escherichia coli O104 H4 str Ec11 9990: Citric acid cycle
Organism: Escherichia coli O104 H4 str Ec11 9990
26 reactions and 38 genes.

- Citrate <-> cis-Aconitate + H2O in the cytosol. aconitase (half-reaction A, Citrate hydro-lyase) (EC 4.2.1.3), encoded by AK816_RS20375 or (AK816_RS01570 and AK816_RS01570). MetaNetX MNXR443.
- cis-Aconitate + H2O <-> Isocitrate in the cytosol. aconitase (half-reaction B, Isocitrate hydro-lyase) (EC 4.2.1.3), encoded by AK816_RS20375 or (AK816_RS01570 and AK816_RS01570). MetaNetX MNXR30609.
- Isocitrate + NAD+ -> 2-Oxoglutarate + CO2 + NADH in the cytosol. isocitrate dehydrogenase NAD irreversible, no gene assigned.
- 2-Oxoglutarate + H+ + Thiamine diphosphate -> 3-Carboxy-1-hydroxypropyl-ThPP + CO2 in the cytosol. 2-oxoglutarate dehydrogenase (EC 1.2.4.2), encoded by 1240760.3.4044_13.peg or 1240760.3.4672_11.peg or 1240760.3.4673_12.peg. MetaNetX MNXR70375.
- 3-Carboxy-1-hydroxypropyl-ThPP + lipoamide <-> S-Succinyldihydrolipoamide + Thiamine diphosphate in the cytosol. 3-Carboxy-1-hydroxypropyl-ThPP:lipoamide (EC 1.2.4.2), encoded by 1240760.3.4044_13.peg or 1240760.3.4672_11.peg or 1240760.3.4673_12.peg. MetaNetX MNXR79613.
- Isocitrate + NADP+ -> 2-Oxoglutarate + CO2 + NADPH in the cytosol. Isocitrate Dehydrogenase (NADP) (EC 1.1.1.42), encoded by 1240760.3.128_7.peg.
- Isocitrate -> glyoxylate + Succinate in the cytosol. Isocitrate lyase (EC 4.1.3.1), encoded by 1240760.3.3461_41.peg. MetaNetX MNXR31733.
- FAD + Succinate -> FADH2 + Fumarate in the cytosol. succinate dehydrogenase, no gene assigned.
- Fumarate + Menaquinol 8 -> Menaquinone 8 + Succinate in the cytosol. fumarate reductase (EC 1.3.99.1), encoded by 1240760.3.3642_26.peg or 1240760.3.3643_24.peg. MetaNetX MNXR26704.
- L-malate + Menaquinone 8 -> Menaquinol 8 + Oxaloacetate in the cytosol. Malate dehydrogenase (menaquinone 8 as acceptor) (EC 1.1.5.4), encoded by 1240760.3.1438_40.peg. MetaNetX MNXR26688.
- L-malate + NAD+ <-> H+ + NADH + Oxaloacetate in the cytosol. Malate Dehydrogenase (EC 1.1.1.299, 1.1.1.37), encoded by 1240760.3.2601_38.peg or 1240760.3.4803_38.peg. Rhea 21435; KEGG R00342; MetaNetX MNXR101439.
- ITP(3-) + Oxaloacetate -> CO2 + IDP(3-) + Phosphoenolpyruvate in the cytosol. ITP oxaloacetate carboxy lyase adding ITP phosphoenolpyruvate forming, irreversible, encoded by WP_000050117.1 or AK816_RS15265.
- Citrate + CoA + H+ <-> Acetyl-CoA + H2O + Oxaloacetate in the cytosol. Oxaloacetate synthase, reversible (EC 2.3.3.1, 2.3.3.3, 4.1.3.7), encoded by 1240760.3.4666.peg. MetaNetX MNXR1298.
- ATP + Oxaloacetate -> ADP + CO2 + Phosphoenolpyruvate in the cytosol. phosphoenolpyruvate carboxykinase (EC 4.1.1.49), encoded by AK816_RS13825.
- Menaquinone 8 + Succinate -> Fumarate + Menaquinol 8 in the cytosol. succinate dehydrogenase (irreversible) (menaquinone8), encoded by 1240760.3.4668_29.peg or 1240760.3.4669_33.peg.
- 2-Demethylmenaquinol 8 + Fumarate -> 2-Demethylmenaquinone 8 + Succinate in the cytosol. fumarate reductase (EC 1.3.99.1), encoded by 1240760.3.3642_26.peg or 1240760.3.3643_24.peg. MetaNetX MNXR69006.
- Ubiquinone-8 + Succinate -> Fumarate + Ubiquinol-8 in the cytosol. succinate dehydrogenase (irreversible) (EC 1.3.5.2), encoded by 1240760.3.4668_29.peg or 1240760.3.4669_33.peg. MetaNetX MNXR69008.
- Fumarate + Ubiquinol-8 -> Ubiquinone-8 + Succinate in the cytosol. fumarate reductase (EC 1.3.99.1), no gene assigned.
- ATP + CoA + Succinate <-> ADP + phosphate + Succinyl-CoA in the cytosol. succinyl-CoA synthetase (ADP-forming) (EC 6.2.1.5), encoded by 1240760.3.4674_21.peg or 1240760.3.4675_20.peg. MetaNetX MNXR4958.
- dihydrolipoamide + Succinyl-CoA -> S-Succinyldihydrolipoamide + CoA in the cytosol. succinyl-CoA:enzyme N6-(dihydrolipoyl)lysine S-succinyltransferase, irreversible, encoded by 1240760.3.4044_13.peg or 1240760.3.4672_11.peg or 1240760.3.4673_12.peg.
- Fumarate + H2O <-> L-malate in the cytosol. Fumarase (EC 4.2.1.2), encoded by 1240760.3.3579_34.peg or 1240760.3.3628_36.peg or 1240760.3.662_36.peg or 1240760.3.663_34.peg. Rhea 12463; KEGG R01082; MetaNetX MNXR99705.
- FAD + L-malate -> FADH2 + Oxaloacetate in the cytosol. (S)-Malate:FAD oxidoreductase, irreversible, encoded by AK816_RS07295 or WP_000758086.1.
- L-malate + Ubiquinone-8 -> Oxaloacetate + Ubiquinol-8 in the cytosol. Malate dehydrogenase (ubiquinone 8 as acceptor) (EC 1.1.5.4), encoded by 1240760.3.1438_40.peg. MetaNetX MNXR69427.
- L-malate + NAD+ -> CO2 + NADH + Pyruvate in the cytosol. malic enzyme (NAD) (EC 1.1.1.38), encoded by WP_000433475.1 or AK816_RS02455. MetaNetX MNXR3470.
- Citrate -> Acetate + Oxaloacetate in the cytosol. Citrate Lyase (EC 4.1.3.6), encoded by AK816_RS22920 or AK816_RS22915 or AK816_RS22925. Rhea 10763; KEGG R00362; MetaNetX MNXR96731.
- FADH2 + Ubiquinone-8 <-> FAD + Ubiquinol-8 in the cytosol. succinate dehyrdogenase (EC 1.3.99.1), encoded by ((AK816_RS23425 or WP_000775540.1 or AK816_RS18350) and (AK816_RS18345 or AK816_RS23430)) or AK816_RS23415 or AK816_RS23420. MetaNetX MNXR84240.

Genes: 1240760.3.4044_13.peg, 1240760.3.4672_11.peg, 1240760.3.4673_12.peg, AK816_RS20375, AK816_RS01570, AK816_RS22920, AK816_RS22915, AK816_RS22925, 1240760.3.3642_26.peg, 1240760.3.3643_24.peg, 1240760.3.3579_34.peg, 1240760.3.3628_36.peg, 1240760.3.662_36.peg, 1240760.3.663_34.peg, 1240760.3.128_7.peg, 1240760.3.3461_41.peg, AK816_RS07295, WP_000758086.1, 1240760.3.2601_38.peg, 1240760.3.4803_38.peg, 1240760.3.1438_40.peg, WP_000433475.1, AK816_RS02455, WP_000050117.1, AK816_RS15265, 1240760.3.4666.peg, AK816_RS13825, AK816_RS23425, WP_000775540.1, AK816_RS18350, AK816_RS18345, AK816_RS23430, AK816_RS23415, AK816_RS23420, 1240760.3.4668_29.peg, 1240760.3.4669_33.peg, 1240760.3.4674_21.peg, 1240760.3.4675_20.peg